2702.176 (emmamglass/bacterialvaginosis_interactions): Peptidoglycan biosynthesis
Organism: Gardnerella vaginalis
8 reactions and 6 genes.
The model file names no subsystems; reactions are grouped by the subsystem or pathway that their identifiers have in BiGG, VMH, KEGG or MetaCyc, so a group may be only a fragment of its pathway.
Identifiers like gvh:HMPREF9231_1087 are KEGG genes, often of other species, which seem to stand in for this genome's matching genes.

1. Udp-N-Acetylmuramoyl-L-Alanyl-D-Glutamyl-L-Lysine:Alanyl-D-Alanine Ligase (Adp-Forming) (rxn03140_c), EC 6.3.2.10
   UDP-N-acetylmuramoyl-L-alanyl-D-glutamyl-L-lysine + ATP + Ala-Ala <=> UDP-N-acetylmuramoyl-L-alanyl-D-glutamyl-L-lysyl-D-alanyl-D-alanine + ADP + Phosphate + H+  (cytosol)
   Genes: gvh:HMPREF9231_1087 or slac:SKTS_14590

2. Undecaprenyl-diphosphate phosphohydrolase (rxn03901_c), EC 3.6.1.27
   Bactoprenyl diphosphate + H2O => Phosphate + 2 H+ + Undecaprenylphosphate  (cytosol)
   Genes: lje:BUE77_02575

3. Udpmurac(Oyl-L-Ala-D-Gamma-Glu-L-Lys-D-Ala-D-Ala):Undecaprenyl-Phosphate Phospho-N-Acetylmuramoyl-Pentapeptide-Transferase (rxn03903_c), EC 2.7.8.13
   Undecaprenylphosphate + UDPMurAc(oyl-L-Ala-D-gamma-Glu-L-Lys-D-Ala-D-Ala) <=> MurAc(oyl-L-Ala-D-gamma-Glu-L-Lys-D-Ala-D-Ala)-diphospho- undecaprenol + UMP  (cytosol)
   Genes: gvh:HMPREF9231_1086

4. Udp-N-Acetylmuramoyl-L-Alanyl-Gamma-D-Glutamyl-Meso-2,6-Diaminopimeloyl-D-Alanyl-D-Alanine:Undecaprenyl-Phosphate Phospho-N-Acetylmuramoyl-Pentapeptide-Transferase (rxn03904_c), EC 2.7.8.13
   UDP-N-acetylmuramoyl-L-alanyl-D-glutamyl-6-carboxy-L-lysyl-D-alanyl- D-alanine + Undecaprenylphosphate <=> Undecaprenyl-diphospho-N-acetylmuramoyl-L-alanyl-D-glutamyl-meso-2-6-diaminopimeloyl-D-alanyl-D-alanine + UMP  (cytosol)
   Genes: gvh:HMPREF9231_1086

5. Udp-N-Acetyl-D-Glucosamine:Undecaprenyl-Diphospho-N-Acetylmuramoyl-L-Alanyl-Gamma-D-Glutamyl-Meso-2,6-Diaminopimeloyl-D-Alanyl-D-Alanine 4-Beta-N-Acetylglucosaminlytransferase (rxn03408_c), EC 2.4.1.227
   Undecaprenyl-diphospho-N-acetylmuramoyl-L-alanyl-D-glutamyl-meso-2-6-diaminopimeloyl-D-alanyl-D-alanine + UDP-N-acetylglucosamine <=> Undecaprenyl-diphospho-N-acetylmuramoyl--N-acetylglucosamine-L-ala-D-glu-meso-2-6-diaminopimeloyl-D-ala-D-ala + UDP  (cytosol)
   Genes: gvh:HMPREF9231_1083 or lxy:O159_16300

6. Udp-N-Acetyl-D-Glucosamine:N-Acetyl-Alpha-D-Muramyl(Oyl-L-Ala-Gamma-D-Glu-L-Lys-D-Ala-D-Ala)-Diphosphoundecaprenol 4-Beta-N-Acetylglucosaminlytransferase (rxn03933_c), EC 2.4.1.227
   UDP-N-acetylglucosamine + MurAc(oyl-L-Ala-D-gamma-Glu-L-Lys-D-Ala-D-Ala)-diphospho- undecaprenol <=> Undecaprenyl-diphospho-N-acetylmuramoyl-(N-acetylglucosamine)-L-alanyl-gamma-D-glutamyl-L-lysyl-D-alanyl-D-alanine + UDP  (cytosol)
   Genes: gvh:HMPREF9231_1083 or lxy:O159_16300

7. UDP-N-acetylmuramoyl-L-alanyl-D-glutamate:L-lysine ligase (rxn02010_c), EC 6.3.2.7
   ATP + L-Lysine + UDP-N-acetylmuramoyl-L-alanyl-D-glutamate => UDP-N-acetylmuramoyl-L-alanyl-gamma-D-glutamyl-L-lysine + ADP + Phosphate + H+  (cytosol)

8. UDP-N-acetylmuramoyl-L-alanyl-D-glutamyl-L-lysine:alanyl-D-alanine (rxn03141_c), EC 6.3.2.10
   ATP + Ala-Ala + UDP-N-acetylmuramoyl-L-alanyl-gamma-D-glutamyl-L-lysine => UDPMurAc(oyl-L-Ala-D-gamma-Glu-L-Lys-D-Ala-D-Ala) + ADP + Phosphate + H+  (cytosol)